Pathway: Mismatch repair - Paenibacillus sp. S02
KEGG pathway pasz03430
Organism: Paenibacillus sp. S02 (Prokaryotes > Bacteria > Bacilli > Paenibacillus)
Derived from the reference map by orthology, which does not show that the pathway is active here.
Only part of this genome's gene assignments is listed here.
Class: Genetic Information Processing > Replication and repair

DNA mismatch repair (MMR) is a highly conserved biological pathway that plays a key role in maintaining genomic stability. MMR corrects DNA mismatches generated during DNA replication, thereby preventing mutations from becoming permanent in dividing cells. MMR also suppresses homologous recombination and was recently shown to play a role in DNA damage signaling. Defects in MMR are associated with genome-wide instability, predisposition to certain types of cancer including HNPCC, resistance to certain chemotherapeutic agents, and abnormalities in meiosis and sterility in mammalian systems. The Escherichia coli MMR pathway has been extensively studied and is well characterized. In E. coli, the mismatch-activated MutS-MutL-ATP complex licenses MutH to incise the nearest unmethylated GATC sequence. UvrD and an exonuclease generate a gap. This gap is filled by pol III and DNA ligase. The GATC sites are then methylated by Dam. Several human MMR proteins have been identified based on their homology to E. coli MMR proteins. These include human homologs of MutS and MutL. Although E. coli MutS and MutL proteins are homodimers, human MutS and MutL homologs are heterodimers. The role of hemimethylated dGATC sites as a signal for strand discrimination is not conserved from E. coli to human. Human MMR is presumed to be nick-directed in vivo, and is thought to discriminate daughter and template strands using a strand-specific nick.

## Genes
ligA (KAI36_04791): DNA ligase (NAD+) [K01972; EC 6.5.1.2]
dnaE (KAI36_01682): DNA polymerase III subunit alpha [K02337; EC 2.7.7.7]
dnaN_1 (KAI36_00002): DNA polymerase III subunit beta [K02338; EC 2.7.7.7]
dnaN_2 (KAI36_03458): DNA polymerase III subunit beta [K02338; EC 2.7.7.7]
yqeN (KAI36_03635): putative protein YqeN [K02340; EC 2.7.7.7]
dinG_1 (KAI36_01842): DNA polymerase III subunit epsilon [K02342; EC 2.7.7.7]
ruvB_1 (KAI36_00146): DNA polymerase III subunit gamma/tau [K02343; EC 2.7.7.7]
ssbA (KAI36_05418): single-strand DNA-binding protein [K03111]
mutS (KAI36_02961): DNA mismatch repair protein MutS [K03555]
mutL (KAI36_02960): DNA mismatch repair protein MutL [K03572]
xseA (KAI36_03193): exodeoxyribonuclease VII large subunit [K03601; EC 3.1.11.6]
xseB (KAI36_03192): exodeoxyribonuclease VII small subunit [K03602; EC 3.1.11.6]
mutS2_1 (KAI36_01491): DNA mismatch repair protein MutS2 [K07456]
mutS2_2 (KAI36_02821): DNA mismatch repair protein MutS2 [K07456]
